Hyphomicrobium-nitrativorans (paromita98/RECONSTRUCTION-OF-GENOME-SCALE-METABOLIC-MODEL): chlorpyrifos degradation
Organism: Hyphomicrobium nitrativorans
3 reactions.

1. rxn03721 (rxn03721_c0), EC 3.1.8.1
   H2O + DNTP ⇌ H+ + PNP + DETP  (cytosol)
   KEGG R05421; MetaNetX MNXR109569

2. rxn03837 (rxn03837_c0), EC 3.1.8.1
   H2O + Paraoxon ⇌ H+ + PNP + Diethylphosphoric acid  (cytosol)
   KEGG R05548; MetaNetX MNXR109675

3. rxn11584 (rxn11584_c0), EC 3.1.8.1
   H2O + Aryl dialkyl phosphate ⇌ H+ + Phenol + Dialkyl phosphate  (cytosol)
   KEGG R03979; MetaNetX MNXR108565